One subsystem of AGORA2 Acinetobacter calcoaceticus TG19593, a genome-scale metabolic model of Acinetobacter calcoaceticus TG19593, version 2.01: 6 reactions and 7 genes.

1. L-Arabinonate hydro-lyase, EC 4.2.1.25
   L-Arabinonate ⇌ 2-Dehydro-3-deoxy-L-pentonate + H2O  (cytosol)
   Genes: B791_RS0105005
   MetaNetX MNXR7632

2. galactarate dehydratase, EC 4.2.1.42
   D-Galactarate → 5-Dehydro-4-deoxy-D-glucarate + H2O  (cytosol)
   Genes: B791_RS0111145
   MetaNetX MNXR2498

3. 5-Dehydro-4-deoxy-D-glucarate hydro-lyase (decarboxylating), irreversible
   5-Dehydro-4-deoxy-D-glucarate + H+ → 2,5-Dioxopentanoate + CO2 + H2O  (cytosol)
   Genes: WP_017391618.1 or B791_RS0111130

4. glucarate dehydratase, EC 4.2.1.40
   D-glucarate(2-) → 5-Dehydro-4-deoxy-D-glucarate + H2O  (cytosol)
   Genes: WP_017391619.1 or B791_RS0111135
   MetaNetX MNXR2675

5. D-glucarate hydro-lyase, EC 4.2.1.40
   D-glucarate(2-) → 2-Dehydro-3-deoxy-D-glucarate + H2O  (cytosol)
   Genes: B791_RS0111135 or WP_017391619.1
   MetaNetX MNXR17798

6. L-Gulono-1,4-lactone lactonohydrolase
   L-gulono-1,4-lactone + H2O ⇌ L-gulonate + H+  (cytosol)
   Genes: pth

Genes: B791_RS0105005, WP_017391618.1, B791_RS0111130, B791_RS0111145, WP_017391619.1, B791_RS0111135, pth

Subsystem: Ascorbate and aldarate metabolism